One subsystem of iCTH728 (maranasgroup/iCTH669), a genome-scale metabolic model of an organism or community that the file does not name: 3 reactions and 2 genes.
The model file names no subsystems; reactions are grouped by the subsystem or pathway that their identifiers have in BiGG, VMH, KEGG or MetaCyc, so a group may be only a fragment of its pathway.

1. UDPglucose:1,2-diacylglycerol 3-D-glucosyltransferase, EC 2.4.1.157
   0.001 1 2 Diacyl sn glycerol c + UDP glucose c => 0.001 monoglucosyldiglycerol + UDP_c  (cytosol)
   Genes: CLO1313_RS03770_CDS_1 [CLO1313_RS03770]

2. Glycerol dehydratase, EC 4.2.1.30
   Glycerol_c => 3 Hydroxypropanal c + H2O_c  (cytosol)

3. D-Glyceraldehyde dehydrogenase, EC 1.2.1.3
   D Glyceraldehyde c + H2O_c + NAD_c <=> Glycerate_c + 2 H plus c + NADH_c  (cytosol)
   Genes: CLO1313_RS14795_CDS_1 [CLO1313_RS14795]

Subsystem: Glycerolipid metabolism